One subsystem of 1235835.0 (lanl/friendlyNets), a genome-scale metabolic model of Anaerotruncus sp. G3(2012): 10 reactions and 6 genes.
The model file names no subsystems; reactions are grouped by the subsystem or pathway that their identifiers have in BiGG, VMH, KEGG or MetaCyc, so a group may be only a fragment of its pathway.

1. 2,3-Dihydroxy-3-methylbutanoate hydro-lyase, EC 4.2.1.9
   2,3-Dihydroxy-isovalerate → 3-Methyl-2-oxobutanoate + H2O  (cytosol)
   Genes: EOS58654.1

2. ATP:pantothenate 4'-phosphotransferase, EC 2.7.1.33
   PAN + ATP → ADP + H+ + 4-phosphopantothenate  (cytosol)
   Genes: EOS63104.1 or EOS63182.1

3. (R)-4'-Phosphopantothenate:L-cysteine ligase, EC 6.3.2.5
   CTP + L-Cysteine + 4-phosphopantothenate → (R)-4'-Phosphopantothenoyl-L-cysteine + PPi + CMP + 2 H+  (cytosol)
   Genes: EOS62725.1

4. N-[(R)-4'-Phosphopantothenoyl]-L-cysteine carboxy-lyase, EC 4.1.1.36
   H+ + (R)-4'-Phosphopantothenoyl-L-cysteine → CO2 + Phosphopantetheine  (cytosol)
   Genes: EOS62725.1

5. ATP:pantetheine-4'-phosphate adenylyltransferase, EC 2.7.7.3
   Phosphopantetheine + ATP → PPi + Dephospho-CoA  (cytosol)
   Genes: EOS65058.1

6. ATP:dephospho-CoA 3'-phosphotransferase, EC 2.7.1.24
   Dephospho-CoA + ATP → ADP + CoA + H+  (cytosol)
   Genes: EOS65041.1

7. (R)-4'-Phosphopantothenate:L-cysteine ligase, EC 6.3.2.5, 6.3.2.51
   ATP + L-Cysteine + 4-phosphopantothenate → PPi + AMP + 2 H+ + (R)-4'-Phosphopantothenoyl-L-cysteine  (cytosol)
   Genes: EOS62725.1

8. ATP:pantothenate 4'-phosphotransferase, EC 2.7.1.33
   N-Pantothenoylcysteine + ATP → ADP + H+ + (R)-4'-Phosphopantothenoyl-L-cysteine  (cytosol)
   Genes: EOS63104.1 or EOS63182.1

9. ATP:pantothenate 4'-phosphotransferase, EC 2.7.1.33, 2.7.1.34
   Pantetheine + ATP → ADP + H+ + Phosphopantetheine  (cytosol)
   Genes: EOS63104.1 or EOS63182.1

10. CoA:apo-[acyl-carrier-protein] pantetheinephosphotransferase, EC 2.7.8.-, 2.7.8.7
   CoA + apo-ACP → Adenosine 3-5-bisphosphate + ACP  (cytosol)

Subsystem: Pantothenate and CoA biosynthesis